Amino sugar and nucleotide sugar metabolism in Streptococcus equi subsp. zooepidemicus
Subsystem of 40041.89 (emmamglass/Bacterial_Pathogens_GENRE_Database), a genome-scale metabolic model of Streptococcus equi subsp. zooepidemicus. It holds 16 reactions and 21 genes.
The model file names no subsystems; reactions are grouped by the subsystem or pathway that their identifiers have in BiGG, VMH, KEGG or MetaCyc, so a group may be only a fragment of its pathway.
The model names genes by KEGG entries, such as bvu:BVU_0032. These are probably homologs, not this organism's own genes.

1. alpha-L-arabinan arabinofuranohydrolase (rxn15247_c), EC 3.2.1.55
   H2O => alpha-L-Arabinose  (cytosol)
   Genes: bvu:BVU_0032

2. chitobiose N-acetylglucosaminohydrolase (rxn15005_c), EC 3.2.1.52
   Chitobiose + H2O <=> 2 N-Acetyl-beta-D-glucosamine  (cytosol)
   Genes: rbar:AWN76_000305 or abra:BN85314460 or fbe:FF125_09250 or sezo:SeseC_00848 or smb:smi_1537

3. N-Acetyl-D-glucosamine-6-phosphate amidohydrolase (rxn01484_c), EC 3.5.1.25
   N-Acetyl-D-glucosamine 6-phosphate + H2O <=> D-Glucosamine phosphate + Acetate  (cytosol)
   Genes: sez:Sez_0477

4. D-Glucosamine-6-Phosphate Aminohydrolase (Ketol Isomerizing) (rxn15061_c), EC 3.5.99.6
   H2O + D-Glucosamine phosphate <=> NH3 + 6-O-phosphonato-beta-D-fructofuranose  (cytosol)
   Genes: sez:Sez_0658

5. Phosphoglucosamine Mutase (rxn32450_c), EC 5.4.2.10
   D-Glucosamine phosphate <=> D-Glucosamine1-phosphate  (cytosol)
   Genes: sez:Sez_1211

6. Glucosamine-1-Phosphate N-Acetyltransferase (rxn30020_c), EC 2.3.1.157
   D-Glucosamine1-phosphate + Acetyl-CoA => CoA + H+ + N-Acetyl-D-glucosamine1-phosphate  (cytosol)
   Genes: sezo:SeseC_00234 or sez:Sez_1474

7. Udp-N-Acetylglucosamine Diphosphorylase (rxn30068_c), EC 2.7.7.23
   UTP + N-Acetyl-D-glucosamine1-phosphate <=> PPi + UDP-N-acetylglucosamine  (cytosol)
   Genes: sezo:SeseC_00234 or sez:Sez_1474

8. Phosphoenolpyruvate:Udp-N-Acetyl-D-Glucosamine 1-Carboxyvinyl-Transferase (rxn00461_c), EC 2.5.1.7
   UDP-N-acetylglucosamine + Phosphoenolpyruvate => UDP-N-acetylglucosamine enolpyruvate + Phosphate  (cytosol)
   Genes: orn:DV701_03615 or dco:SAMEA4475696_1608 or sezo:SeseC_00830 or seq:SZO_11600

9. UDP-N-acetylmuramate:NADP+ oxidoreductase (rxn02285_c), EC 1.1.1.158, 1.3.1.98
   UDP-MurNAc + NADP <=> NADPH + H+ + UDP-N-acetylglucosamine enolpyruvate  (cytosol)
   Genes: seu:SEQ_1128

10. UDP-N-acetylmuramate:NADP+ oxidoreductase (rxn02284_c), EC 1.1.1.158, 1.3.1.98
   UDP-MurNAc + NAD <=> NADH + H+ + UDP-N-acetylglucosamine enolpyruvate  (cytosol)
   Genes: seu:SEQ_1128

11. UDP-N-acetyl-D-glucosamine 2-epimerase (rxn00297_c), EC 5.1.3.14
   UDP-N-acetylglucosamine <=> UDP-N-acetyl-D-mannosamine  (cytosol)

12. Protein-N(pai)-phosphohistidine:sugar N(pai)-phosphotransferase (rxn15746_c), EC 2.7.1.69
   N-Acetylmuramate + Protein N-pros-phosphohistidine <=> 2-acetamido-3-O-[(1R)-1-carboxylatoethyl]-2-deoxy-6-O-phosphonato-beta-D-glucopyranose + Protein histidine  (cytosol)
   Genes: sez:Sez_0243

13. [1,4-(N-Acetyl-beta-D-glucosaminyl)]n glycanohydrolase (rxn06152_c), EC 3.2.1.14
   H2O <=> N-Acetyl-D-glucosaminide  (cytosol)
   Genes: roc:HF520_08005

14. [1,4-(N-Acetyl-beta-D-glucosaminyl)]n glycanohydrolase (rxn15160_c), EC 3.2.1.14
   H2O => N-Acetyl-beta-D-glucosamine  (cytosol)
   Genes: roc:HF520_08005

15. N-Acetyl-D-glucosamine 6-phosphate 2-epimerase (rxn01506_c), EC 5.1.3.9
   N-Acetyl-D-glucosamine 6-phosphate <=> N-Acetylmannosamine 6-phosphate  (cytosol)
   Genes: sezo:SeseC_00291 or seq:SZO_17120

16. N-Acetylneuraminate pyruvate-lyase (N-acetyl-D-mannosamine-forming) (rxn15267_c), EC 4.1.3.3
   5-acetamido-3,5-dideoxy-D-glycero-beta-D-galacto-non-2-ulopyranosonate <=> N-Acetyl-D-mannosamine + Pyruvate  (cytosol)
   Genes: seq:SZO_17060

Genes: orn:DV701_03615, dco:SAMEA4475696_1608, sezo:SeseC_00830, seq:SZO_11600, sezo:SeseC_00234, sez:Sez_1474, bvu:BVU_0032, rbar:AWN76_000305, abra:BN85314460, fbe:FF125_09250, sezo:SeseC_00848, smb:smi_1537, sez:Sez_0477, seu:SEQ_1128, sez:Sez_0243, roc:HF520_08005, sez:Sez_0658, sez:Sez_1211, sezo:SeseC_00291, seq:SZO_17120, seq:SZO_17060